One subsystem of 1056 (emmaatlls/git_repository_emma), a genome-scale metabolic model of an organism or community that the file does not name: 4 reactions and 3 genes.
The model file names no subsystems; reactions are grouped by the subsystem or pathway that their identifiers have in BiGG, VMH, KEGG or MetaCyc, so a group may be only a fragment of its pathway.

1. Selenate adenylyltransferase, EC 2.7.7.4
   ATP + H+ + Selenate -> Adenylylselenate + Diphosphate  (cytosol)
   Genes: LGNGDG_04349

2. Adenylyl-selenate kinase, EC 2.7.1.25
   Adenylylselenate + ATP -> 3'-Phosphoadenylylselenate + ADP + H+  (cytosol)
   Genes: LGNGDG_04349

3. O3-Acetyl-L-serine acetate-lyase (adding hydrogen sulfide), cytosol, EC 2.5.1.47
   O-Acetyl-L-serine + Selenide -> Acetate + Selenocysteine  (cytosol)
   Genes: LGNGDG_03109

4. Selenocysteine lyase (nadph)
   NADPH + Selenocysteine -> L-Alanine + NADP+ + Selenide  (cytosol)
   Genes: LGNGDG_03635

Subsystem: Selenoamino acid metabolism